One subsystem of Oscillatoria-nigro-viridis (paromita98/RECONSTRUCTION-OF-GENOME-SCALE-METABOLIC-MODEL), a genome-scale metabolic model of an organism or community that the file does not name: 7 reactions and 3 genes.

reaction | equation | compartment | EC | gene rule | PMID
UDPglucose 4-epimerase | UDP-glucose ⇌ UDP-galactose | cytosol | 5.1.3.2 | NC_019729_1_4256168_4257133 | -
UTP:alpha-D-galactose-1-phosphate uridylyltransferase | UTP + D-Galactose 1-phosphate ⇌ PPi + UDP-galactose | cytosol | 2.7.7.64, 2.7.7.10 | NC_019729_1_1917244_1918260 | -
UDP-N-acetyl-D-glucosamine 4-epimerase | UDP-N-acetylglucosamine ⇌ UDP-N-acetyl-D-galactosamine | cytosol | 5.1.3.2 | NC_019729_1_4256168_4257133 | -
ATP:D-galactose 1-phosphotransferase | ATP + Galactose → H+ + ADP + D-Galactose 1-phosphate | cytosol | 2.7.1.6 | NC_019729_1_317594_318505 | -
dTDPglucose 4-epimerase | dTDPglucose ⇌ dTDP-galactose | cytosol | 5.1.3.2 | NC_019729_1_4256168_4257133 | -
ATP:D-galactose 1-phosphotransferase | ATP + beta D-Galactose → H+ + ADP + D-Galactose 1-phosphate | cytosol | 2.7.1.6 | NC_019729_1_317594_318505 | -
ATP:D-galactose 1-phosphotransferase | ATP + alpha-D-Galactose → H+ + ADP + D-Galactose 1-phosphate | cytosol | 2.7.1.6 | NC_019729_1_317594_318505 | -

Genes: NC_019729_1_4256168_4257133, NC_019729_1_1917244_1918260, NC_019729_1_317594_318505

Subsystem: D-galactose detoxification